Path2Models BMID000000141087: Lysine degradation
Organism: Streptococcus salivarius (strain CCHSS3)
1 reaction.
The model assigns no subsystems; reactions are grouped by the KEGG pathway of their KEGG reaction, so a group may be only a fragment of its pathway. Arrows are two-way because the pipeline did not curate directions.

1. (S)-3-Hydroxybutanoyl-CoA hydro-lyase, EC 4.2.1.-, 4.2.1.116, 4.2.1.17, 4.2.1.55
   H2O + crotonoyl-CoA(4-) <-> (S)-3-hydroxybutanoyl-CoA(4-)  (intracellular)